A KEGG organism pathway
Organism: Klebsiella sp. MPUS7 (Prokaryotes > Bacteria > Enterobacteria > Klebsiella)
The steps and any description are KEGG's general ones. This genome's genes are matched to them by orthology.
Only part of this genome's gene assignments is listed here.

## Reactions
  4-Maleylacetoacetate <=> 4-Fumarylacetoacetate (R03181, EC 5.2.1.2). Catalysed by maleylacetoacetate isomerase: maiA (GUC22_08030).

The pathway described above: Styrene degradation - Klebsiella sp. MPUS7
KEGG pathway klp00643
Class: Metabolism > Xenobiotics biodegradation and metabolism
